1441379.3 (emmamglass/Bacterial_Pathogens_GENRE_Database): Arginine and proline metabolism
Organism: Mycoplasmoides pneumoniae M29
8 reactions and 7 genes.
The model file names no subsystems; reactions are grouped by the subsystem or pathway that their identifiers have in BiGG, VMH, KEGG or MetaCyc, so a group may be only a fragment of its pathway.
Identifiers like mpn:MPN560 are KEGG genes, often of other species, which seem to stand in for this genome's matching genes.

- H2O + L-Arginine -> Citrulline + NH3 in the cytosol. ARGININE-DEIMINASE-RXN (EC 3.5.3.6), encoded by mpn:MPN560 or mpm:MPNA3040 or mfm:MfeM64YM_0523.
- L-Proline -> H2O in the cytosol. rxn05776 (EC 3.4.11.5), encoded by mpn:MPN022.
- 4-Guanidinobutanamide + H2O -> 4-Guanidinobutanoate + NH3 in the cytosol. 4-Guanidinobutanamide amidohydrolase (EC 3.5.1.4), encoded by lagg:B0E33_10030.
- NADP + L-Proline <-> 1-Pyrroline-5-carboxylate + NADPH + 2 H+ in the cytosol. 1-pyrroline-5-carboxylate reductase (EC 1.5.1.2), encoded by tphg:FUT81_06700.
- NAD + L-Proline <-> NADH + 2 H+ + 1-Pyrroline-5-carboxylate in the cytosol. 1-pyrroline-5-carboxylate reductase (EC 1.5.1.2), encoded by tphg:FUT81_06700.
- trans-4-Hydroxy-L-proline + NAD <-> 3-Hydroxy-L-1-pyrroline-5-carboxylate + NADH + 2 H+ in the cytosol. HPROa (EC 1.5.1.2), encoded by tphg:FUT81_06700.
- NADP + trans-4-Hydroxy-L-proline <-> NADPH + 2 H+ + 3-Hydroxy-L-1-pyrroline-5-carboxylate in the cytosol. L-hydroxyproline dehydrogenase (NADP) (EC 1.5.1.2), encoded by tphg:FUT81_06700.
- Ornithine + Carbamoylphosphate -> Phosphate + H+ + Citrulline in the cytosol. Carbamoyl-phosphate:L-ornithine carbamoyltransferase (EC 2.1.3.3), encoded by mpb:C985_01020.

Genes: mpn:MPN560, mpm:MPNA3040, mfm:MfeM64YM_0523, mpn:MPN022, lagg:B0E33_10030, tphg:FUT81_06700, mpb:C985_01020